Cardiolipin Biosynthesis CL(22:5(4Z,7Z,10Z,13Z,16Z)/22:5(7Z,10Z,13Z,16Z,19Z)/22:5(4Z,7Z,10Z,13Z,16Z)/22:6(4Z,7Z,10Z,13Z,16Z,19Z)) (SMP0029998, PW030876)

Organism: Homo sapiens
Category: Metabolic

Summary:
Cardiolipin (CL) is an important component of the inner mitochondrial membrane where it constitutes about 20% of the total lipid composition. It is essential for the optimal function of numerous enzymes that are involved in mitochondrial energy metabolism. (Wikipedia) Cardiolipin biosynthesis occurs mainly in the mitochondria, but there also exists an alternative synthesis route for CDP-diacylglycerol that takes place in the endoplasmic reticulum. This second route may supplement this pathway. All membrane-localized enzymes are coloured dark green in the image. First, dihydroxyacetone phosphate (or glycerone phosphate) from glycolysis is used by the cytosolic enzyme glycerol-3-phosphate dehydrogenase [NAD(+)] to synthesize sn-glycerol 3-phosphate. Second, the mitochondrial outer membrane enzyme glycerol-3-phosphate acyltransferase esterifies an acyl-group to the sn-1 position of sn-glycerol 3-phosphate to form 1-acyl-sn-glycerol 3-phosphate (lysophosphatidic acid or LPA). Third, the enzyme 1-acyl-sn-glycerol-3-phosphate acyltransferase converts LPA into phosphatidic acid (PA or 1,2-diacyl-sn-glycerol 3-phosphate) by esterifying an acyl-group to the sn-2 position of the glycerol backbone. PA is then transferred to the inner mitochondrial membrane to continue cardiolipin synthesis. Fourth, magnesium-dependent phosphatidate cytidylyltransferase catalyzes the conversion of PA into CDP-diacylglycerol. Fifth, CDP-diacylglycerol--glycerol-3-phosphate 3-phosphatidyltransferase synthesizes phosphatidylglycerophosphate (PGP). Sixth, phosphatidylglycerophosphatase and protein-tyrosine phosphatase dephosphorylates PGP to form phosphatidylglycerol (PG). Last, cardiolipin synthase catalyzes the synthesis of cardiolipin by transferring a phosphatidyl group from a second CDP-diacylglycerol to PG. It requires a divalent metal cation cofactor.

Reactions and transport:
1. NADH + Dihydroxyacetone phosphate + Hydrogen Ion => NAD + Glycerol 3-phosphate; catalysed by Glycerol-3-phosphate dehydrogenase [NAD(+)], cytoplasmic (GPD1)
2. Osbondoyl-CoA + Glycerol 3-phosphate => Coenzyme A + LPA(22:5(4Z,7Z,10Z,13Z,16Z)/0:0); catalysed by Glycerol-3-phosphate acyltransferase 1, mitochondrial (GPAM)
3. Clupanodonoyl-CoA + LPA(22:5(4Z,7Z,10Z,13Z,16Z)/0:0) => Coenzyme A + PA(22:5(4Z,7Z,10Z,13Z,16Z)/22:5(7Z,10Z,13Z,16Z,19Z)); catalysed by 1-acyl-sn-glycerol-3-phosphate acyltransferase epsilon (AGPAT5)
4. Cytidine triphosphate + PA(22:5(4Z,7Z,10Z,13Z,16Z)/22:5(7Z,10Z,13Z,16Z,19Z)) => Pyrophosphate + CDP-DG(22:5(4Z,7Z,10Z,13Z,16Z)/22:5(7Z,10Z,13Z,16Z,19Z)); catalysed by Phosphatidate cytidylyltransferase 2 (CDS2); EC 2.7.7.41
5. CDP-DG(22:5(4Z,7Z,10Z,13Z,16Z)/22:5(7Z,10Z,13Z,16Z,19Z)) + Glycerol 3-phosphate => Cytidine monophosphate + PGP(22:5(4Z,7Z,10Z,13Z,16Z)/22:5(7Z,10Z,13Z,16Z,19Z)); catalysed by CDP-diacylglycerol--glycerol-3-phosphate 3-phosphatidyltransferase, mitochondrial (PGS1); EC 2.7.8.5
6. Water + PGP(22:5(4Z,7Z,10Z,13Z,16Z)/22:5(7Z,10Z,13Z,16Z,19Z)) => Phosphate + PG(22:5(4Z,7Z,10Z,13Z,16Z)/22:5(7Z,10Z,13Z,16Z,19Z)); catalysed by Phosphatidylglycerophosphatase and protein-tyrosine phosphatase 1 (PTPMT1)
7. CDP-DG(22:5(4Z,7Z,10Z,13Z,16Z)/22:6(4Z,7Z,10Z,13Z,16Z,19Z)) + PG(22:5(4Z,7Z,10Z,13Z,16Z)/22:5(7Z,10Z,13Z,16Z,19Z)) => Cytidine monophosphate + CL(22:5(4Z,7Z,10Z,13Z,16Z)/22:5(7Z,10Z,13Z,16Z,19Z)/22:5(4Z,7Z,10Z,13Z,16Z)/22:6(4Z,7Z,10Z,13Z,16Z,19Z)); catalysed by Cardiolipin synthase (CRLS1)

Linked pathways:
Glycolysis via Dihydroxyacetone phosphate

Proteins:
Phosphatidate cytidylyltransferase 2 (CDS2, O95674); Cardiolipin synthase (CRLS1, Q9UJA2); CDP-diacylglycerol--glycerol-3-phosphate 3-phosphatidyltransferase, mitochondrial (PGS1, Q32NB8); Glycerol-3-phosphate acyltransferase 1, mitochondrial (GPAM, Q9HCL2); Glycerol-3-phosphate dehydrogenase [NAD(+)], cytoplasmic (GPD1, P21695); Phosphatidylglycerophosphatase and protein-tyrosine phosphatase 1 (PTPMT1, Q8WUK0); 1-acyl-sn-glycerol-3-phosphate acyltransferase epsilon (AGPAT5, Q9NUQ2)

Metabolites:
CDP-DG(22:5(4Z,7Z,10Z,13Z,16Z)/22:5(7Z,10Z,13Z,16Z,19Z)); CDP-DG(22:5(4Z,7Z,10Z,13Z,16Z)/22:6(4Z,7Z,10Z,13Z,16Z,19Z)); CL(22:5(4Z,7Z,10Z,13Z,16Z)/22:5(7Z,10Z,13Z,16Z,19Z)/22:5(4Z,7Z,10Z,13Z,16Z)/22:6(4Z,7Z,10Z,13Z,16Z,19Z)); Clupanodonoyl-CoA; Coenzyme A; Cytidine monophosphate; Cytidine triphosphate; Dihydroxyacetone phosphate; Glycerol 3-phosphate; Hydrogen Ion; LPA(22:5(4Z,7Z,10Z,13Z,16Z)/0:0); NAD; NADH; Osbondoyl-CoA; PA(22:5(4Z,7Z,10Z,13Z,16Z)/22:5(7Z,10Z,13Z,16Z,19Z)); PG(22:5(4Z,7Z,10Z,13Z,16Z)/22:5(7Z,10Z,13Z,16Z,19Z)); PGP(22:5(4Z,7Z,10Z,13Z,16Z)/22:5(7Z,10Z,13Z,16Z,19Z)); Phosphate; Pyrophosphate; Water

References:
PMID 16678169, PMID 21173190, PMID 22409430, PMID 18238778, PMID 16460752, PMID 24549054, PMID 7772607, PMID 14702039, PMID 17974005